SRR9206025.asm1 (Gibbons-Lab/2021_microbiome_course_data): Lipids
Organism: an organism or community that the file does not name
9 reactions and 8 genes.
The model file names no subsystems; reactions are grouped by the subsystem or pathway that their identifiers have in BiGG, VMH, KEGG or MetaCyc, so a group may be only a fragment of its pathway.

1. Acetyl CoA C acyltransferase  decanoyl CoA, EC 2.3.1.16
   Acetyl-CoA + Decanoyl CoA <-> 3-Oxododecanoyl-CoA + Coenzyme A  (cytosol)
   Rhea 31183, 31184; KEGG R04742; MetaNetX MNXR95200

2. Acetyl CoA C acyltransferase  dodecanoyl CoA
   Acetyl-CoA + Dodecanoyl CoA n C120CoA <-> 3-Oxotetradecanoyl-CoA + Coenzyme A  (cytosol)
   MetaNetX MNXR95202

3. Acyl CoA dehydrogenase  decanoyl CoA, EC 1.3.99.3
   Decanoyl CoA + Nicotinamide adenine dinucleotide <-> Trans-Dec-2-enoyl-CoA + H+ + Nicotinamide adenine dinucleotide - reduced  (cytosol)
   Genes: k141_104_33
   MetaNetX MNXR95312

4. Acyl CoA dehydrogenase  dodecanoyl CoA
   Dodecanoyl CoA n C120CoA + Nicotinamide adenine dinucleotide <-> H+ + Nicotinamide adenine dinucleotide - reduced + Trans Dodec 2 enoyl CoA  (cytosol)
   Genes: k141_104_33
   MetaNetX MNXR95314

5. 3 hydroxyacyl CoA dehydratase  3 hydroxydodecanoyl CoA, EC 4.2.1.17, 4.2.1.74
   (S)-3-Hydroxydodecanoyl-CoA <-> H2O + Trans Dodec 2 enoyl CoA  (cytosol)
   Genes: k141_115_58
   Rhea 31075, 31076; KEGG R04170; MetaNetX MNXR97890

6. Acyl-CoA dehydrogenase (hexadecanoyl-CoA)
   Nicotinamide adenine dinucleotide + Palmitoyl-CoA (n-C16:0CoA) <-> H+ + Trans-Hexadec-2-enoyl-CoA + Nicotinamide adenine dinucleotide - reduced  (cytosol)
   Genes: k141_104_33
   Rhea 46072, 46073; MetaNetX MNXR95316

7. 3 hydroxyacyl CoA dehydrogenase  acetoacetyl CoA, EC 1.1.1.35
   Acetoacetyl-CoA + H+ + Nicotinamide adenine dinucleotide - reduced <-> S 3 Hydroxybutyryl CoA + Nicotinamide adenine dinucleotide  (cytosol)
   Rhea 30799, 30800; KEGG R01975; MetaNetX MNXR100541

8. 3 hydroxyacyl CoA dehydratase  3 hydroxybutanoyl CoA, EC 4.2.1.150, 4.2.1.17, 4.2.1.55
   S 3 Hydroxybutyryl CoA <-> Crotonoyl-CoA + H2O  (cytosol)
   Genes: k141_115_58
   Rhea 26558, 26559; KEGG R03026; MetaNetX MNXR97883

9. B-ketoacyl synthetase (n-C14:0), EC 2.3.1.41
   Acetyl-CoA + 17 H+ + 6 Malonyl CoA + 12 Nicotinamide adenine dinucleotide phosphate - reduced -> 6 CO2 + 7 Coenzyme A + 5 H2O + 12 Nicotinamide adenine dinucleotide phosphate + Tetradecanoate (n-C14:0)  (cytosol)
   Genes: (k141_109_46 and k141_50_17 and k141_83_47 and k141_93_6) or (k141_112_4 and k141_50_17 and k141_83_47 and k141_89_83 and k141_93_6)
   MetaNetX MNXR100917